Path2Models BMID000000141001: Cysteine and methionine metabolism
Organism: Maribacter sp. (strain HTCC2170 / KCCM 42371)
33 reactions and 43 genes.
The model assigns no subsystems; reactions are grouped by the KEGG pathway of their KEGG reaction, so a group may be only a fragment of its pathway. Arrows are two-way because the pipeline did not curate directions.

1. L-serine hydro-lyase (adding homocysteine; L-cystathionine-forming) (MNXR1363_i), EC 4.2.1.22
   H2O + L-cystathionine dizwitterion ⇌ homocysteine zwitterion + L-serine  (intracellular)
   Genes: FB2170_12721 or MetaCyc_GH3X_2490_MONOMER or MetaCyc_GH3X_2780_MONOMER
   KEGG R01290

2. O4-succinyl-L-homoserine:hydrogen sulfide S-(3-amino-3-carboxypropyl)transferase (MNXR32404_i), EC 2.5.1.-, 2.5.1.48, 4.2.99.9
   O-succinyl-L-homoserinate(1-) + hydrogen sulfide ⇌ homocysteine zwitterion + succinate(2-)  (intracellular)
   Genes: FB2170_17191 or MetaCyc_GH3X_218_MONOMER
   KEGG R01288

3. 5-Methyltetrahydrofolate:L-homocysteine S-methyltransferase (MNXR3495_i), EC 2.1.1.13, 2.1.1.14
   L-methionine zwitterion + (6S)-5,6,7,8-tetrahydrofolate ⇌ homocysteine zwitterion + 5-methyltetrahydrofolate(2-)  (intracellular)
   Genes: FB2170_17131 or FB2170_17141 or MetaCyc_GH3X_206_MONOMER or MetaCyc_GH3X_208_MONOMER
   KEGG R00946

4. L-cystathionine L-homocysteine-lyase (deaminating; pyruvate-forming) (MNXR1361_i), EC 4.4.1.8
   H2O + L-cystathionine dizwitterion ⇌ homocysteine zwitterion + NH4(+) + pyruvate  (intracellular)
   Genes: FB2170_07025 or FB2170_10581 or MetaCyc_GH3X_2365_MONOMER or MetaCyc_GH3X_2737_MONOMER
   KEGG R01286

5. S-Adenosyl-L-homocysteine hydrolase (MNXR578_i), EC 3.3.1.1
   S-adenosyl-L-homocysteine + H2O ⇌ homocysteine zwitterion + adenosine  (intracellular)
   Genes: FB2170_07534 or MetaCyc_GH3X_1767_MONOMER
   KEGG R00192

6. O-acetyl-L-homoserine:hydrogen sulfide S-(3-amino-3-carboxypropyl)transferase (MNXR30666_i), EC 2.5.1.49, 4.2.99.10, 4.2.99.8
   O-acetyl-L-homoserine zwitterion + hydrogen sulfide ⇌ homocysteine zwitterion + acetate  (intracellular)
   Genes: FB2170_17201 or MetaCyc_GH3X_220_MONOMER
   KEGG R01287

7. O3-acetyl-L-serine:hydrogen-sulfide 2-amino-2-carboxyethyltransferase (MNXR30965_i), EC 2.5.1.47, 2.5.1.49, 2.5.1.65, 4.2.99.8
   acetate + L-cysteine zwitterion ⇌ O-acetyl-L-serine zwitterion + hydrogen sulfide  (intracellular)
   Genes: FB2170_11201 or MetaCyc_GH3X_2490_MONOMER
   KEGG R00897

8. acetyl-CoA:L-serine O-acetyltransferase (MNXR4808_i), EC 2.3.1.30
   CoA + O-acetyl-L-serine zwitterion ⇌ acetyl-CoA(4-) + L-serine  (intracellular)
   Genes: FB2170_11206 or MetaCyc_GH3X_2491_MONOMER
   KEGG R00586

9. Acetyl-CoA:L-homoserine O-acetyltransferase (MNXR3046_i), EC 2.3.1.31
   CoA + O-acetyl-L-homoserine zwitterion ⇌ acetyl-CoA(4-) + L-homoserine zwitterion  (intracellular)
   Genes: MetaCyc_GH3X_219_MONOMER
   KEGG R01776

10. L-Homoserine:NAD+ oxidoreductase (MNXR3044_i), EC 1.1.1.3
   H(+) + NADH(2-) + L-aspartate 4-semialdehyde ⇌ L-homoserine zwitterion + NAD(+)  (intracellular)
   Genes: FB2170_15118
   KEGG R01773

11. L-homoserine:NADP+ oxidoreductase (MNXR3045_i), EC 1.1.1.3
   H(+) + L-aspartate 4-semialdehyde + NADPH ⇌ L-homoserine zwitterion + NADP(+)  (intracellular)
   Genes: FB2170_15118 or MetaCyc_GH3X_219_MONOMER or MetaCyc_GH3X_3259_MONOMER
   KEGG R01775

12. L-Aspartate-4-semialdehyde:NADP+ oxidoreductase (phosphorylating) (MNXR832_i), EC 1.2.1.11
   H(+) + 4-phosphonato-L-aspartic acid(2-) + NADPH ⇌ L-aspartate 4-semialdehyde + NADP(+) + phosphate  (intracellular)
   Genes: FB2170_06325 or MetaCyc_GH3X_1529_MONOMER
   KEGG R02291

13. L-Serine hydro-lyase (MNXR4815_i), EC 4.3.1.17
   2-aminoacrylic acid + H2O ⇌ L-serine  (intracellular)
   Genes: FB2170_04115 or FB2170_12951
   KEGG R00590

14. O3-Acetyl-L-serine acetate-lyase (adding hydrogen sulfide) (MNXR1354_i), EC 2.5.1.47, 2.5.1.48
   H(+) + S-sulfo-L-cysteine + acetate ⇌ trioxidosulfanidosulfate(1-) + O-acetyl-L-serine zwitterion  (intracellular)
   Genes: FB2170_11201 or MetaCyc_GH3X_2490_MONOMER
   KEGG R03132

15. 3-Mercaptopyruvate:cyanide sulfurtransferase (MNXR5885_i), EC 2.8.1.2
   pyruvate + trioxidosulfanidosulfate(1-) ⇌ 3-mercaptopyruvate + HSO(3)(-)  (intracellular)
   Genes: FB2170_06755
   KEGG R03105

16. L-cysteine:2-oxoglutarate aminotransferase (MNXR1357_i), EC 2.6.1.1
   2-oxoglutarate + L-cysteine zwitterion ⇌ 3-mercaptopyruvate + glutamate(1-)  (intracellular)
   Genes: FB2170_16476 or FB2170_16756
   KEGG R00896

17. L-Cysteine:2-oxoglutarate aminotransferase (MNXR30967_i), EC 2.6.1.1, 2.6.1.3
   2-oxoglutarate + L-cysteine zwitterion ⇌ 3-mercaptopyruvate + L-glutamate  (intracellular)
   Genes: FB2170_16476 or FB2170_16756
   KEGG R00895

18. L-cysteate:2-oxoglutarate aminotransferase (MNXR31786_i), EC 2.6.1.1
   2-oxoglutarate + L-cysteate(1-) ⇌ 3-sulfonatopyruvate(2-) + L-glutamate  (intracellular)
   Genes: FB2170_16476 or FB2170_16756 or MetaCyc_GH3X_73_MONOMER or MetaCyc_GH3X_74_MONOMER or MetaCyc_GH3X_130_MONOMER
   KEGG R02433

19. 3-sulfino-L-alanine:2-oxoglutarate aminotransferase (MNXR54915_i), EC 2.6.1.-, 2.6.1.1
   2-oxoglutarate + 3-sulfino-L-alanine ⇌ 3-sulfinyl-pyruvate + L-glutamate  (intracellular)
   Genes: FB2170_16476 or FB2170_16756
   KEGG R02619

20. O-acetyl-L-homoserine acetate-lyase (L-homocysteine forming) (MNXR14935_i), EC 2.5.1.49
   H(+) + thioredoxin + trioxidosulfanidosulfate(1-) + O-acetyl-L-homoserine zwitterion ⇌ homocysteine zwitterion + thioredoxin disulfide + acetate + HSO(3)(-)  (intracellular)
   Genes: FB2170_17201
   KEGG R02026

21. S-Adenosyl-L-methionine:L-homocysteine S-methyltransferase (MNXR2929_i), EC 2.1.1.-, 2.1.1.10
   H(+) + S-adenosyl-L-homocysteine + L-methionine zwitterion ⇌ homocysteine zwitterion + S-adenosyl-L-methionine  (intracellular)
   Genes: FB2170_17131 or FB2170_17141
   KEGG R00650

22. ATP:L-methionine S-adenosyltransferase (MNXR3487_i), EC 2.5.1.6
   H2O + ATP + L-methionine zwitterion ⇌ diphosphate(3-) + S-adenosyl-L-methionine + phosphate  (intracellular)
   Genes: FB2170_17206 or MetaCyc_GH3X_221_MONOMER
   KEGG R00177

23. S-Adenosyl-L-methionine:DNA (cytosine-5-)-methyltransferase (MNXR59724_i), EC 2.1.1.37
   H(+) + a DNA 5-methylcytosine + S-adenosyl-L-homocysteine ⇌ DNA-Cytosines + S-adenosyl-L-methionine  (intracellular)
   Genes: FB2170_06040 or FB2170_07065 or MetaCyc_GH3X_1475_MONOMER
   KEGG R04858

24. Trimethylaminoacetate:L-homosysteine S-methyltransferase (MNXR949_i), EC 2.1.1.5
   homocysteine zwitterion + betaine ⇌ N,N-dimethylglycine zwitterion + L-methionine zwitterion  (intracellular)
   Genes: FB2170_17131 or FB2170_17141
   KEGG R02821

25. L-methionine methanethiol-lyase (deaminating;2-oxobutanoate-forming) (MNXR3491_i), EC 4.4.1.11
   H2O + L-methionine zwitterion ⇌ NH4(+) + 2-oxobutanoate + methanethiol  (intracellular)
   Genes: FB2170_12501
   KEGG R00654

26. L-cystathionine cysteine-lyase (deaminating; 2-oxobutanoate-forming) (MNXR1358_i), EC 4.4.1.1
   H2O + L-cystathionine dizwitterion ⇌ NH4(+) + 2-oxobutanoate + L-cysteine zwitterion  (intracellular)
   Genes: MetaCyc_GH3X_1166_MONOMER
   KEGG R01001

27. L-Cysteine hydrogen-sulfide-lyase (deaminating; pyruvate-forming) (MNXR32753_i), EC 4.1.99.1, 4.4.1.1, 4.4.1.8
   H2O + L-cysteine zwitterion ⇌ H(+) + NH4(+) + pyruvate + hydrogen sulfide  (intracellular)
   Genes: FB2170_07025 or FB2170_10581 or MetaCyc_GH3X_1166_MONOMER
   KEGG R00782

28. D-cysteine sulfide-lyase (deaminating; pyruvate-forming) (MNXR33930_i), EC 4.4.1.15
   H2O + D-cysteine zwitterion ⇌ H(+) + NH4(+) + pyruvate + hydrogen sulfide  (intracellular)
   Genes: MetaCyc_GH3X_2037_MONOMER
   KEGG R01874

29. L-Cystine L-Cysteine-lyase (deaminating) (MNXR1351_i), EC 4.4.1.1, 4.4.1.8
   H2O + L-cystine zwitterion ⇌ NH4(+) + pyruvate + 3-disulfanyl-L-alanine zwitterion  (intracellular)
   Genes: FB2170_07025 or FB2170_10581
   KEGG R02408

30. O-Succinyl-L-homoserine succinate-lyase (adding cysteine) (MNXR4843_i), EC 2.5.1.48, 4.2.99.9
   H(+) + succinate(2-) + L-cystathionine dizwitterion ⇌ L-cysteine zwitterion + O-succinyl-L-homoserinate(1-)  (intracellular)
   Genes: MetaCyc_GH3X_2365_MONOMER
   KEGG R03260

31. 5-Methyltetrahydropteroyltri-L-glutamate:L-homocysteine S-methyltransferase (MNXR7613_i), EC 2.1.1.14
   homocysteine zwitterion + 5-methyltetrahydropteroyltri-L-glutamate(4-) ⇌ tetrahydropteroyltri-L-glutamate(4-) + L-methionine zwitterion  (intracellular)
   Genes: FB2170_17131 or FB2170_17141
   KEGG R04405

32. ATP:L-aspartate 4-phosphotransferase (MNXR861_i), EC 2.7.2.4
   ATP + L-aspartate(1-) ⇌ 4-phosphonato-L-aspartic acid(2-) + ADP  (intracellular)
   Genes: FB2170_04270 or FB2170_15118 or MetaCyc_GH3X_219_MONOMER or MetaCyc_GH3X_1133_MONOMER or MetaCyc_GH3X_3259_MONOMER
   KEGG R00480

33. 5-Methylthio-5-deoxy-D-ribose-1-phosphate ketol-isomerase (MNXR3650_i), EC 5.3.1.23
   S-methyl-5-thio-alpha-D-ribose 1-phosphate(2-) ⇌ S-methyl-5-thio-D-ribulose 1-phosphate(2-)  (intracellular)
   KEGG R04420

Genes: FB2170_12721, MetaCyc_GH3X_2490_MONOMER, MetaCyc_GH3X_2780_MONOMER, FB2170_04270, FB2170_15118, MetaCyc_GH3X_219_MONOMER, MetaCyc_GH3X_1133_MONOMER, MetaCyc_GH3X_3259_MONOMER, FB2170_06325, MetaCyc_GH3X_1529_MONOMER, FB2170_17191, MetaCyc_GH3X_218_MONOMER, FB2170_17131, FB2170_17141, MetaCyc_GH3X_206_MONOMER, MetaCyc_GH3X_208_MONOMER, FB2170_07025, FB2170_10581, MetaCyc_GH3X_2365_MONOMER, MetaCyc_GH3X_2737_MONOMER, FB2170_17206, MetaCyc_GH3X_221_MONOMER, FB2170_07534, MetaCyc_GH3X_1767_MONOMER, FB2170_06040, FB2170_07065, MetaCyc_GH3X_1475_MONOMER, FB2170_12501, FB2170_11201, FB2170_11206, MetaCyc_GH3X_2491_MONOMER, FB2170_04115, FB2170_12951, FB2170_16476, FB2170_16756, MetaCyc_GH3X_73_MONOMER, MetaCyc_GH3X_74_MONOMER, MetaCyc_GH3X_130_MONOMER, MetaCyc_GH3X_1166_MONOMER, FB2170_06755, FB2170_17201, MetaCyc_GH3X_220_MONOMER, MetaCyc_GH3X_2037_MONOMER